Sulfur cycle - Vibrio sinaloensis
KEGG pathway vsi01320
Organism: Vibrio sinaloensis (Prokaryotes > Bacteria > other Gammaproteobacteria > Vibrio)
The steps and any description are KEGG's general ones. This genome's genes are matched to them by orthology.
Only part of this genome's gene assignments is listed here.
Class: Pathway map

## Assimilatory sulfate reduction, sulfate => H2S (module M00176, complete in this genome)
1. Sulfate => Adenylyl sulfate. ATP + Sulfate <=> Diphosphate + Adenylyl sulfate (R00529, EC 2.7.7.4). Catalysed by sulfate adenylyltransferase subunit 1: cysN (MTO69_12155); sulfate adenylyltransferase subunit 2: cysD (MTO69_12160).
2. Adenylyl sulfate => 3'-Phosphoadenylyl sulfate. ATP + Adenylyl sulfate <=> ADP + 3'-Phosphoadenylyl sulfate (R00509, EC 2.7.1.25). Catalysed by adenylylsulfate kinase: cysC (MTO69_12145).
3. 3'-Phosphoadenylyl sulfate => Sulfite. Thioredoxin + 3'-Phosphoadenylyl sulfate <=> Thioredoxin disulfide + Sulfite + Adenosine 3',5'-bisphosphate (R02021, EC 1.8.4.8). Catalysed by phosphoadenosine phosphosulfate reductase: MTO69_12105.
4. Sulfite => Hydrogen sulfide. Hydrogen sulfide + 3 NADP+ + 3 H2O <=> Sulfite + 3 NADPH + 3 H+ (R00858, EC 1.8.1.2). Catalysed by sulfite reductase (NADPH) flavoprotein alpha-component: MTO69_12115; sulfite reductase (NADPH) hemoprotein beta-component: cysI (MTO69_12110).

## Further reactions
  Hydrogen sulfide => L-Cysteine. O-Acetyl-L-serine + Hydrogen sulfide <=> L-Cysteine + Acetate (R00897, EC 2.5.1.47). Catalysed by cysteine synthase: cysK (MTO69_03495), MTO69_04845.

## Modules complete in this genome
  Cysteine biosynthesis, serine => cysteine (M00021)
  Assimilatory sulfate reduction, sulfate => H2S (M00176)
